1598.864 (emmamglass/ProbioticsAndWomensHealth), a genome-scale metabolic model of Limosilactobacillus reuteri: subsystems with one or two reactions
The model file names no subsystems; reactions are grouped by the subsystem or pathway that their identifiers have in BiGG, VMH, KEGG or MetaCyc, so a group may be only a fragment of its pathway.
Gene identifiers with a prefix, such as lre:Lreu_0398, appear to be sequence matches in KEGG and can belong to other species.

Taurine and hypotaurine metabolism
1. Acetyl-Coa:Phosphate Acetyltransferase (rxn34298_c), EC 2.3.1.8
   Phosphate + Acetyl-CoA ⇌ Acetylphosphate + CoA  (cytosol)
   Genes: lre:Lreu_0398 or rtg:NCTC13098_06494
2. Acetate Kinase (Ec:2.7.2.1) (rxn34299_c), EC 2.7.2.15
   ATP + Acetate ⇌ ADP + Acetylphosphate  (cytosol)
   Genes: achr:C2U31_11105 or lre:Lreu_0560 or lre:Lreu_1733

Biosynthesis of unsaturated fatty acids
1. rxn07573 (rxn07573_c), EC 1.1.1.-
   3-Oxostearoyl-CoA + NADPH + H+ ⇌ 3-Hydroxystearoyl-CoA + NADP  (cytosol)
   Genes: dwd:DSCW_59070 or lre:Lreu_0988

Cyanoamino acid metabolism
1. (R)-Prunasin beta-D-glucohydrolase (rxn15343_c), EC 3.2.1.118
   H2O + (R)-Prunasin ⇌ Mandelonitrile + ALPHA-D-GLUCOSE  (cytosol)
   Genes: noa:BKM31_32915 or now:GBF35_11770
2. amygdalin beta-glucosidase (rxn15387_c), EC 3.2.1.117
   (R)-Prunasin + ALPHA-D-GLUCOSE ⇌ (R)-Amygdalin + H2O  (cytosol)
   Genes: noa:BKM31_32915 or now:GBF35_11770

Phenylpropanoid biosynthesis
1. Beta-D-Glucosyl-2-Coumarinate Glucohydrolase (rxn33569_c), EC 3.2.1.21
   beta-D-Glucosyl-2-coumarinate + H2O ⇌ beta-D-Glucose + 2-Coumarinate  (cytosol)
   Genes: noa:BKM31_32915 or now:GBF35_11770

C5-Branched dibasic acid metabolism
1. Succinyl-CoA:citramalate CoA-transferase (rxn02258_c), EC 2.8.3.7
   S-Citramalate + Succinyl-CoA ⇌ Succinate + L-Citramalyl-CoA  (cytosol)
   Genes: boh:AKI39_05275
2. Succinyl-CoA:citramalate CoA-transferase (rxn01734_c), EC 2.8.3.20, 2.8.3.7
   Itaconate + Succinyl-CoA ⇌ Itaconyl-CoA + Succinate  (cytosol)
   Genes: boh:AKI39_05275

Lipopolysaccharide biosynthesis
1. Udp-2,3-Bis(3-Hydroxytetradecanoyl)Glucosamine:2,3-Bis-(3-Hydroxytetradecanoyl)-Alpha-D-Glucosaminyl-1-Phosphate 2,3-Bis(3-Hydroxytetradecanoyl)-Glucosaminyltransferase (rxn03159_c), EC 2.4.1.182
   UDP-2,3-bis(3-hydroxytetradecanoyl)glucosamine + Lipid X ⇌ Lipid A disaccharide + UDP  (cytosol)
   Genes: bacc:BRDCF_p905
2. CTP:3-deoxy-D-manno-octulosonate cytidylyltransferase (rxn02405_c), EC 2.7.7.38
   KDO + CTP → CMP-KDO + PPi + H+  (cytosol)
   Genes: lyj:FKV23_08795

Fluorobenzoate degradation
1. 5-fluoromuconolactone lactonohydrolase (rxn07908_c), EC 3.1.1.45
   5-Fluoromuconolactone + H2O ⇌ F- + 2 H+ + Maleylacetate  (cytosol)
   Genes: llu:AKJ09_01258 or lgl:AO203_08880
2. 4-fluoromuconolactone lactonohydrolase (rxn07909_c), EC 3.1.1.45
   4-Fluoromuconolactone + H2O ⇌ 2 H+ + F- + Maleylacetate  (cytosol)
   Genes: llu:AKJ09_01258 or lgl:AO203_08880

Butirosin and neomycin biosynthesis
1. FMNH2:NAD+ oxidoreductase (rxn03974_c), EC 1.5.1.-, 1.5.1.29, 1.5.1.39
   FMNH2 + NAD ⇌ FMN + NADH + H+  (cytosol)
   Genes: lamy:B1745_06620 or ljf:FI9785_1676 or ag:BAE07058
2. FMN reductase (rxn13939_c), EC 1.5.1.-, 1.5.1.29, 1.5.1.38
   NADPH + FMN + H+ ⇌ NADP + FMNH2  (cytosol)
   Genes: ag:BAE07058 or lru:HMPREF0538_20697 or ter:Tery_3252

Aminoacyl-tRNA biosynthesis
1. Glu-Trna(Gln):L-Glutamine Amido-Ligase(Adp-Forming) (rxn10534_c), EC 6.3.5.7
   L-Glutamine + Glu-tRNA(Gln) + H2O + ATP ⇌ Gln-tRNA(Gln) + ADP + Phosphate + L-Glutamate + H+  (cytosol)
   Genes: lrt:LRI_0534 or lre:Lreu_1442 or lre:Lreu_1441 or pys:Py04_1285
2. Asp-tRNA(Asn):L-glutamine amido-ligase (ADP-forming) (rxn11595_c), EC 6.3.5.6
   Asn-tRNA(Asn) + ADP + Phosphate + L-Glutamate + 2 H+ ⇌ Asp-tRNA(Asn) + H2O + ATP + L-Glutamine  (cytosol)
   Genes: lrt:LRI_0534 or lre:Lreu_1442 or lre:Lreu_1441

Caprolactam degradation
1. epsilon-Caprolactone lactonohydrolase (rxn02663_c), EC 3.1.1.-, 3.1.1.17
   2-Oxepanone + H2O → 6-Hydroxyhexanoate + H+  (cytosol)
   Genes: lmoi:VV02_16325 or sequ:Q426_07040

glycerol degradation V
1. Phosphoenolpyruvate:glycerone phosphotransferase (rxn00745_c), EC 2.7.1.121
   Glycerone + Phosphoenolpyruvate → Glycerone-phosphate + Pyruvate  (cytosol)
   Genes: rjg:CCGE525_31900 or amyc:CU254_31160

Citrate cycle (TCA cycle)
1. Fumarate Hydratase (rxn33856_c), EC 4.2.1.2
   L-Malate ⇌ H2O + Fumarate  (cytosol)
   Genes: lre:Lreu_1531
2. Complex_II (rxn30643_c), EC 1.3.5.1
   Q + Succinate ⇌ QH2 + Fumarate  (cytosol)
   Genes: lre:Lreu_1530 or pxv:FXF36_03685

pyruvate fermentation to acetate and lactate I
1. Pyruvate Dehydrogenase (rxn30418_c), EC 1.2.1.-, 1.2.1.M10, 1.2.4.1
   NAD + CoA + Pyruvate ⇌ NADH + CO2 + Acetyl-CoA  (cytosol)
   Genes: lre:Lreu_0634 or lre:Lreu_0632 or vmo:VMUT_1161 or lre:Lreu_0633 or lre:Lreu_0631

superpathway of cytosolic glycolysis (plants), pyruvate dehydrogenase and TCA cycle
1. 2-Oxoglutarate dehydrogenase complex (rxn17745_c), EC 1.2.1.M9, 1.2.4.2, 1.8.1.4
   NAD + CoA + 2-Oxoglutarate ⇌ NADH + CO2 + Succinyl-CoA  (cytosol)
   Genes: lre:Lreu_0634

Metabolism of xenobiotics by cytochrome P450
1. Trichloroethanol:NAD+ oxidoreductase (rxn32682_c), EC 1.1.1.1
   Chloral hydrate + NADH + H+ ⇌ Trichloroethanol + H2O + NAD  (cytosol)
   Genes: lre:Lreu_1496 or lre:Lreu_1535 or lre:Lreu_1589 or btt:HD73_3744

Chloroalkane and chloroalkene degradation
1. cis-3-Chloro-2-propene-1-ol:NAD+ oxidoreductase (rxn14089_c), EC 1.1.1.1
   cis-3-Chloro-2-propene-1-ol + NAD ⇌ cis-3-Chloroallyl aldehyde + NADH + H+  (cytosol)
   Genes: lre:Lreu_1496 or lre:Lreu_1535 or lre:Lreu_1589 or btt:HD73_3744 or lre:Lreu_0321
2. Reduced Ferredoxin:Acetylene Oxidoreductase (Atp-Hydrolysing) (rxn06926_c), EC 1.18.6.1
   Ethyne + H2O + ATP + H+ + Reducedferredoxin ⇌ Ethylene + ADP + Phosphate + Oxidizedferredoxin  (cytosol)
   Genes: mana:MAMMFC1_00269

Naphthalene degradation
1. Alcohol:Nad+ Oxidoreductase (rxn31891_c), EC 1.1.1.1
   (2-Naphthyl)methanol + NAD ⇌ 2-Naphthaldehyde + NADH + H+  (cytosol)
   Genes: lre:Lreu_1496 or lre:Lreu_1535 or lre:Lreu_1589 or btt:HD73_3744 or lre:Lreu_0321
2. 1-Hydroxymethylnaphthalene:Nad+ Oxidoreductase (rxn04726_c), EC 1.1.1.1
   1-Naphthalenemethanol + NAD ⇌ 1-Naphthaldehyde + NADH + H+  (cytosol)
   Genes: lre:Lreu_1496 or lre:Lreu_1535 or lre:Lreu_1589 or btt:HD73_3744 or lre:Lreu_0321

Retinol metabolism
1. Retinol Dehydrogenase (rxn32074_c), EC 1.1.1.1, 1.1.1.105
   Retinol + NAD ⇌ Retinal + NADH + H+  (cytosol)
   Genes: lre:Lreu_1496 or lre:Lreu_1535 or lre:Lreu_1589 or btt:HD73_3744

superpathway of seleno-compound metabolism
1. O3-Acetyl-L-serine acetate-lyase (adding hydrogen sulfide) (rxn35480_c), EC 2.5.1.47
   O-Acetyl-L-serine + Selenide ⇌ Selenocysteine + Acetate  (cytosol)
   Genes: pfla:Pflav_073950 or lre:Lreu_1553 or lre:Lreu_1792

lactose degradation II
1. 3-Ketolactose Hydrolase (rxn38162_c), EC 3.2.1.23
   3-Ketolactose + H2O ⇌ 3-Keto-beta-D-galactose + beta-D-Glucose  (cytosol)
   Genes: lre:Lreu_0289 or lrs:PX52LOC_03356 or lre:Lreu_0288 or fmg:HYN48_03960

Sphingolipid metabolism
1. R06099 (rxn15402_c), EC 3.2.1.23
   LacCer + H2O ⇌ alpha-D-Galactose + Glucocerebroside  (cytosol)
   Genes: lre:Lreu_0289 or lrs:PX52LOC_03356 or lre:Lreu_0288 or fmg:HYN48_03960
2. Digalactosylceramide galactohydrolase (rxn33707_c), EC 3.2.1.22
   Digalactosylceramide + H2O ⇌ Cerebroside + beta D-Galactose  (cytosol)
   Genes: lre:Lreu_0910

trehalose degradation I (low osmolarity)
1. R06113 (rxn15074_c), EC 3.2.1.122, 3.2.1.93
   H2O + Trehalose 6-phosphate ⇌ beta-D-Glucose + beta-D-Glucose 6-phosphate  (cytosol)
   Genes: elp:P12B_c3817

Styrene degradation
1. Acrylamidase (rxn38278_c), EC 3.5.1.4
   Acrylamide + H2O → Acrylate + NH3  (cytosol)
   Genes: lre:Lreu_0866 or lagg:B0E33_10030 or vei:Veis_0353
2. rxn03704 (rxn03704_c), EC 1.13.11.2
   3-Vinylcatechol + O2 → 2-Hydroxy-6-oxoocta-2,4,7-trienoate + H+  (cytosol)
   Genes: mmai:sS8_2508

Phosphonate and phosphinate metabolism
1. acetyl-CoA:demethylphosphinothricin N-acetyltransferase (rxn14043_c), EC 2.3.1.-, 2.3.1.183
   Demethylphosphinothricin + Acetyl-CoA ⇌ N-Adpt + CoA + H+  (cytosol)
   Genes: gho:AL542_16205 or mmw:Mmwyl1_0493
2. Phosphonoacetate phosphonohydrolase (rxn00228_c), EC 3.11.1.2
   Fosfonet + H2O → Phosphate + Acetate + H+  (cytosol)
   Genes: pcm:AY601_2826

molybdenum cofactor biosynthesis
1. ATP:molybdopterin adenylyltransferase (rxn16574_c), EC 2.7.7.75
   Molybdopterin + ATP ⇌ 5'-O-{[({[(5aR,8R,9aR)-2-amino-4-oxo-6-sulfanyl-7-sulfido-3,5,5a,8,9a,10-hexahydro-4H-pyrano[3,2-g]pteridin-8-yl]methoxy}phosphinato)oxy]phosphinato}adenosine + PPi  (cytosol)
   Genes: lrf:LAR_0941
2. Adenylyl-Molybdopterin:Molybdate Molybdate Transferase (Amp-Forming) (rxn16583_c), EC 2.10.1.1
   Molybdate + 5'-O-{[({[(5aR,8R,9aR)-2-amino-4-oxo-6-sulfanyl-7-sulfido-3,5,5a,8,9a,10-hexahydro-4H-pyrano[3,2-g]pteridin-8-yl]methoxy}phosphinato)oxy]phosphinato}adenosine + H+ ⇌ Mo-molybdopterin + H2O + AMP  (cytosol)
   Genes: aai:AARI_04680 or lrf:LAR_0942 or iva:Isova_2221

cyanate degradation
1. Carbonic acid hydro-lyase (rxn37640_c), EC 4.2.1.1
   H+ + H2CO3 ⇌ H2O + CO2  (cytosol)
   Genes: afs:AFR_33170

ribose phosphorylation
1. D-Ribose Pyranase (rxn11775_c), EC 5.-.-.-, 5.4.99.-, 5.4.99.62
   Ribose ⇌ beta-D-Ribofuranose  (cytosol)
   Genes: lre:Lreu_0405

Histidine metabolism
1. L-Histidine Carboxy-Lyase (Histamine-Forming) (rxn32347_c), EC 4.1.1.22, 4.1.1.28
   L-Histidine + H+ → Histamine + CO2  (cytosol)
   Genes: lre:Lreu_1832

Lysine degradation
1. glutarate-semialdehyde:NAD+ oxidoreductase (rxn01729_c), EC 1.2.1.20
   5-Oxopentanoate + H2O + NAD ⇌ Glutarate + NADH + 2 H+  (cytosol)
   Genes: lre:Lreu_0034

beta-Alanine metabolism
1. 3-Hydroxypropionyl-CoA hydro-lyase (rxn32064_c), EC 4.2.1.116, 4.2.1.17
   3-Hydroxypropanoyl-CoA ⇌ Acrylyl-CoA + H2O  (cytosol)
   Genes: dex:HWD60_13890
2. 3-Aminopropanoate:2-oxoglutarate aminotransferase (rxn28267_c), EC 2.6.1.19, 2.6.1.55
   beta-Alanine + 2-Oxoglutarate ⇌ 3-Oxopropanoate + L-Glutamate  (cytosol)
   Genes: lre:Lreu_0199

unsaturated, even numbered fatty acid beta-oxidation
1. Atech2 (rxn32636_c), EC 4.2.1.119, 4.2.1.17, 4.2.1.55
   3-Hydroxybutanoyl-CoA ⇌ H2O + Crotonyl-CoA  (cytosol)
   Genes: dex:HWD60_13890

acetyl-CoA fermentation to butanoate II
1. (S)-3-Hydroxybutanoyl-CoA:NADP+ oxidoreductase (rxn03861_c), EC 1.1.1.157, 1.1.1.36
   3-Hydroxybutanoyl-CoA + NADP ⇌ Acetoacetyl-CoA + NADPH + H+  (cytosol)
   Genes: lrf:LAR_0097

Biosynthesis of ansamycins
1. 1-deoxy-1-imino-D-erythrose 4-phosphate synthase (rxn38499_c), EC 2.2.1.1
   Aminofructose 6-phosphate + ribose-5-phosphate ⇌ Iminoerythrose 4-phosphate + Sedoheptulose7-phosphate  (cytosol)
   Genes: apv:Apar_0129

Synthesis and degradation of ketone bodies
1. Hydroxymethylglutaryl Coa Synthase, Mitochondrial (rxn30395_c), EC 2.3.3.10, 4.1.3.5
   H2O + Acetyl-CoA + Acetoacetyl-CoA → CoA + H+ + HMG-CoA  (cytosol)
   Genes: lre:Lreu_0676

Lipoic acid metabolism
1. ATP:lipoate adenylyltransferase (rxn15699_c), EC 2.7.7.63
   (R)-Lipoic acid + ATP → PPi + Lipoyl-AMP  (cytosol)
   Genes: lre:Lreu_1677
2. rxn07585 (rxn07585_c), EC 2.7.7.63
   Lipoyl-AMP + Apoprotein ⇌ Protein N6-(lipoyl)lysine + AMP + 2 H+  (cytosol)
   Genes: lre:Lreu_1677

Glycosphingolipid biosynthesis - ganglio series
1. N-Acetyl-D-galactosaminyl-(N-acetylneuraminyl)-D-galactosyl-D- glucosylceramide N-acetylhexosaminohydrolase (rxn15478_c), EC 3.2.1.52
   GM2 + H2O ⇌ N-Acetyl-beta-D-galactosamine + GM3  (cytosol)
   Genes: gdj:Gdia_1396

4-aminophenol degradation
1. benzene-1,4-diol synthase (rxn42899_c), EC 3.5.4.-
   p-Aminophenol + H2O + H+ ⇌ Quinol + NH3  (cytosol)

iron reduction and absorption
1. RXN-9458.ce (rxn25583_c)
   2 Fe2+ [extracellular] ⇌ 2 Fe2+ [cytosol]

rubber biosynthesis
1. Farnesyl Diphosphate:Isopentenyl Diphosphate Farnesyl Cistransferase (rxn03843_c), EC 2.5.1.-
   Isopentenyldiphosphate + Farnesyldiphosphate → trans,trans,cis-Geranylgeranyl diphosphate + PPi + H+  (cytosol)

nitrate reduction V (assimilatory)
1. Nitrite reductase (NAD(P)H) (rxn26394_c), EC 1.7.1.4
   3 NADH-P-OR-NOP + 4 H+ + Nitrite ⇌ 3 NAD(P)+ + 2 H2O + NH3  (cytosol)

poly(ribitol phosphate) wall teichoic acid biosynthesis I (B. subtilis)
1. Udp-N-Acetyl-D-Mannosamine:N-Acetyl-Beta-D-Glucosaminyldiphosphoundecaprenol Beta-1,4-N-Acetylmannosaminyltransferase (rxn03852_c), EC 2.4.1.187
   Undecaprenyl diphospho N-acetyl-glucosamine + UDP-N-acetyl-D-mannosamine ⇌ N-Acetyl-beta-D-mannosaminyl-1,4-N-acetyl-D- glucosaminyldiphosphoundecaprenol + UDP  (cytosol)

enterobacterial common antigen biosynthesis
1. Udp-N-Acetyl-D-Glucosamine:Undecaprenyl-Phosphate N-Acetyl-D-Glucosamine Phosphotransferase (rxn08040_c), EC 2.7.8.33
   UDP-N-acetylglucosamine + Undecaprenylphosphate ⇌ UMP + Undecaprenyl diphospho N-acetyl-glucosamine  (cytosol)

nitrate reduction I (denitrification)
1. nitrate transport in via nitrite antiport (rxn10177_c)
   Nitrite [extracellular] + Nitrate [extracellular] ⇌ Nitrite [cytosol] + Nitrate [cytosol]

L-lysine biosynthesis I
1. L-Aspartate-4-Semialdehyde Hydro-Lyase (Adding Pyruvate And Cyclizing) (rxn01644_c), EC 4.2.1.52
   Pyruvate + L-Aspartate4-semialdehyde → Dihydrodipicolinate + 2 H2O + H+  (cytosol)

L-methionine biosynthesis IV (archaea)
1. rxn41427_c, EC 2.8.1.m
   3 H+ + H2S + L-Aspartate4-semialdehyde + 2 Reduced-ferredoxins ⇌ H2O + Homocysteine + 2 Oxidized-ferredoxins  (cytosol)

indole-3-acetate degradation
1. Anthranilate Hydroxylase (rxn17066_c), EC 1.14.12.1
   O2 + 3 H+ + Anthranilate + NADH-P-OR-NOP ⇌ CO2 + NH3 + Catechol + NAD(P)+  (cytosol)

Bisphenol degradation
1. aryl-ester hydrolase (rxn04702_c), EC 3.1.1.-, 3.1.1.2
   H2O + 4-Hydroxyphenylacetate ⇌ Acetate + Quinol  (cytosol)

nitrate reduction II (assimilatory)
1. Ferredoxin-Nitrite Reductase (rxn19701_c), EC 1.7.7.1
   2 H2O + NH3 + 6 Oxidized-ferredoxins ⇌ 7 H+ + Nitrite + 6 Reduced-ferredoxins  (cytosol)

superpathway of branched chain amino acid biosynthesis
1. rxn45899_c
   L-Threonine ⇌ H2O + 2-Aminobut-2-enoate  (cytosol)

nitrogen fixation II (flavodoxin)
1. Reduced Flavodoxin:Dinitrogen Oxidoreductase (Atp-Hydrolysing) (rxn20288_c), EC 1.19.6.1
   6 Reduced-flavodoxins + H2O + ATP + 7 H+ + N2 ⇌ 6 Oxidized-flavodoxins + ADP + Phosphate + 2 NH3  (cytosol)

pyoverdine I biosynthesis
1. rxn42091_c
   L-2,4-Diaminobutyrate + 2 N5-formyl-N5-hydroxy-L-ornithine + 11 ATP + L-Glutamate + L-Lysine + L-Arginine + 2 L-Serine + L-Tyrosine + 2 L-Threonine ⇌ ferribactin + H2O + 11 PPi + 11 AMP + 22 H+  (cytosol)
2. RXN-11126 (rxn21417_c)
   2 N5-formyl-N5-hydroxy-L-ornithine + L-Glutamate + L-Lysine + L-Arginine + 2 L-Serine + L-Tyrosine + 2 L-Threonine + L-2,4-Diaminobutyrate ⇌ ferribactin + 12 H2O  (cytosol)

hydrogen production I
1. bifurcating [FeFe] hydrogenase (rxn22535_c), EC 1.12.1.4
   NAD + 2 H2 + 2 Oxidized-ferredoxins ⇌ NADH + 3 H+ + 2 Reduced-ferredoxins  (cytosol)

nitrite-dependent anaerobic methane oxidation
1. R09996 (rxn16842_c)
   2 NO ⇌ O2 + N2  (cytosol)

1,3-propanediol biosynthesis (engineered)
1. D-glucose transport in via proton symport (periplasm) (rxn08616_c)
   D-Glucose [extracellular] + H+ [extracellular] ⇌ D-Glucose [cytosol] + H+ [cytosol]